# Glycerophospholipid metabolism - Mesorhizobium sp. Pch-S
KEGG pathway mesp00564
Organism: Mesorhizobium sp. Pch-S (Prokaryotes > Bacteria > Alphaproteobacteria > Mesorhizobium)
Genes are placed on KEGG's reference pathway by orthology. The organism may not use every step.
Class: Metabolism > Lipid metabolism

Phosphatidylcholine (PC) biosynthesis, PE => PC (module M00091, complete in this genome)
(1) Phosphatidylethanolamine => Phosphatidyl-N-methylethanolamine. S-Adenosyl-L-methionine + Phosphatidylethanolamine <=> S-Adenosyl-L-homocysteine + Phosphatidyl-N-methylethanolamine (R02056, EC 2.1.1.17). Catalysed by phosphatidylethanolamine/phosphatidyl-N-methylethanolamine N-methyltransferase: C1M53_08575, C1M53_09445.
(2) Phosphatidyl-N-methylethanolamine => Phosphatidyl-N-dimethylethanolamine. S-Adenosyl-L-methionine + Phosphatidyl-N-methylethanolamine <=> S-Adenosyl-L-homocysteine + Phosphatidyl-N-dimethylethanolamine (R03424, EC 2.1.1.71). Catalysed by phosphatidylethanolamine/phosphatidyl-N-methylethanolamine N-methyltransferase: C1M53_08575, C1M53_09445.
(3) Phosphatidyl-N-dimethylethanolamine => Phosphatidylcholine. S-Adenosyl-L-methionine + Phosphatidyl-N-dimethylethanolamine <=> S-Adenosyl-L-homocysteine + Phosphatidylcholine (R01320, EC 2.1.1.71). Catalysed by phosphatidylethanolamine/phosphatidyl-N-methylethanolamine N-methyltransferase: C1M53_08575, C1M53_09445.

Phosphatidylethanolamine (PE) biosynthesis, PA => PS => PE (module M00093, complete in this genome)
(1) Phosphatidate => CDP-diacylglycerol. CTP + Phosphatidate <=> Diphosphate + CDP-diacylglycerol (R01799, EC 2.7.7.41). Catalysed by phosphatidate cytidylyltransferase: C1M53_27000.
(2) CDP-diacylglycerol => Phosphatidylserine. CDP-diacylglycerol + L-Serine <=> CMP + Phosphatidylserine (R01800, EC 2.7.8.8). Catalysed by CDP-diacylglycerol---serine O-phosphatidyltransferase: pssA (C1M53_00320), C1M53_20960.
(3) Phosphatidylserine => Phosphatidylethanolamine. Phosphatidylserine <=> Phosphatidylethanolamine + CO2 (R02055, EC 4.1.1.65). Catalysed by phosphatidylserine decarboxylase: C1M53_00325.

Further reactions
- 1,2-Diacyl-sn-glycerol => Phosphatidate. ATP + 1,2-Diacyl-sn-glycerol <=> ADP + Phosphatidate (R02240, EC 2.7.1.107). Catalysed by diacylglycerol kinase (ATP): C1M53_28525; diacylglycerol kinase (ATP): C1M53_20315.
- 1,2-Diacyl-sn-glycerol => Diacylglycerylhomoserine. 1,2-Diacyl-sn-glycerol + S-Adenosyl-L-methionine <=> Diacylglycerylhomoserine + 5'-Methylthioadenosine (R09072). Catalysed by S-adenosylmethionine-diacylglycerol 3-amino-3-carboxypropyl transferase: C1M53_22345.
- Diacylglycerylhomoserine => Diacylglyceryl-N,N,N-trimethylhomoserine. Diacylglycerylhomoserine + 3 S-Adenosyl-L-methionine <=> Diacylglyceryl-N,N,N-trimethylhomoserine + 3 S-Adenosyl-L-homocysteine (R09073). Catalysed by S-adenosylmethionine-diacylgycerolhomoserine-N-methlytransferase: C1M53_22340.
- sn-Glycero-3-phosphocholine => sn-Glycerol 3-phosphate + Choline. sn-Glycero-3-phosphocholine + H2O <=> Choline + sn-Glycerol 3-phosphate (R01030, EC 3.1.4.46). Catalysed by glycerophosphoryl diester phosphodiesterase: C1M53_00140, C1M53_31150.
- sn-Glycerol 3-phosphate <=> Glycerone phosphate. sn-Glycerol 3-phosphate + NAD+ <=> Glycerone phosphate + NADH + H+ (R00842, EC 1.1.1.94). Catalysed by glycerol-3-phosphate dehydrogenase (NAD(P)+): C1M53_12420.
- 1-Acyl-sn-glycerol 3-phosphate => Phosphatidate. Phosphatidate + CoA <=> 1-Acyl-sn-glycerol 3-phosphate + Acyl-CoA (R02241, EC 2.3.1.51). Catalysed by 1-acyl-sn-glycerol-3-phosphate acyltransferase: C1M53_14285.
- sn-Glycerol 3-phosphate <=> Glycerone phosphate. sn-Glycerol 3-phosphate + NADP+ <=> Glycerone phosphate + NADPH + H+ (R00844, EC 1.1.1.94). Catalysed by glycerol-3-phosphate dehydrogenase (NAD(P)+): C1M53_12420.
- sn-Glycerol 3-phosphate <=> Glycerone phosphate. sn-Glycerol 3-phosphate + FAD <=> Glycerone phosphate + FADH2 (R00848, EC 1.1.5.3). Catalysed by glycerol-3-phosphate dehydrogenase: C1M53_03770, C1M53_25355.
- sn-Glycerol 3-phosphate => 1-Acyl-sn-glycerol 3-phosphate. Acyl phosphate + sn-Glycerol 3-phosphate <=> 1-Acyl-sn-glycerol 3-phosphate + Orthophosphate (R12241, EC 2.3.1.275). Catalysed by acyl phosphate:glycerol-3-phosphate acyltransferase: C1M53_17855, C1M53_26795.
- sn-Glycero-3-phosphoethanolamine => Ethanolamine + sn-Glycerol 3-phosphate. sn-Glycero-3-phosphoethanolamine + H2O <=> Ethanolamine + sn-Glycerol 3-phosphate (R01470, EC 3.1.4.46). Catalysed by glycerophosphoryl diester phosphodiesterase: C1M53_00140, C1M53_31150.
- 2-Acyl-sn-glycero-3-phosphoethanolamine => Phosphatidylethanolamine. Acyl-[acyl-carrier protein] + 2-Acyl-sn-glycero-3-phosphoethanolamine <=> Acyl-carrier protein + Phosphatidylethanolamine (R04864, EC 2.3.1.40). Catalysed by acyl-[acyl-carrier-protein]-phospholipid O-acyltransferase / long-chain-fatty-acid--[acyl-carrier-protein] ligase: C1M53_00315.
- CDP-diacylglycerol => Phosphatidylglycerophosphate. CDP-diacylglycerol + sn-Glycerol 3-phosphate <=> CMP + Phosphatidylglycerophosphate (R01801, EC 2.7.8.5). Catalysed by CDP-diacylglycerol---glycerol-3-phosphate 3-phosphatidyltransferase: pgsA (C1M53_26120).
- CDP-diacylglycerol + Phosphatidylglycerol => Cardiolipin. Phosphatidylglycerol + CDP-diacylglycerol <=> Cardiolipin + CMP (R02030, EC 2.7.8.41). Catalysed by cardiolipin synthase (CMP-forming): C1M53_26230.
- CDP-diacylglycerol => Phosphatidylcholine. CDP-diacylglycerol + Choline <=> CMP + Phosphatidylcholine (R05794, EC 2.7.8.24). Catalysed by phosphatidylcholine synthase: C1M53_27805.

Other genes on the map
- C1M53_17900: lysophospholipase [K01048; EC 3.1.1.5]

Modules complete in this genome
- Phosphatidylcholine (PC) biosynthesis, PE => PC (M00091)
- Phosphatidylethanolamine (PE) biosynthesis, PA => PS => PE (M00093)
